One subsystem of DrugDeletion (sysbiolux/ISB705MetabolicNetworkModeling), a genome-scale metabolic model of Homo sapiens: 1014 reactions and 154 genes (part 3 of 6).

reaction | equation | compartment | EC | gene rule | PMID
Amino Acid-Polyamine-Organocation (Apc) Tcdb:2.A.3.8.1 | L-Asparagine [cytosol] + L-Glutamine [extracellular space] <-> L-Asparagine [extracellular space] + L-Glutamine [cytosol] | several | - | SLC7A5 | 14770309, 14770310
L-Asparagine Transport in via Sodium Symport | Sodium [extracellular space] + L-Asparagine [extracellular space] -> Sodium [cytosol] + L-Asparagine [cytosol] | several | - | SLC38A1 or SLC6A14 or SLC38A2 or SLC38A4 or (SLC6A19 and CLTRN) or (SLC6A19 and ACE2) | 10747860, 10891391, 10930503, 11325958, 11342143, 11414754
Amino Acid-Polyamine-Organocation (Apc) Tcdb:2.A.3.8.1 | L-Asparagine [cytosol] + L-Serine [extracellular space] <-> L-Asparagine [extracellular space] + L-Serine [cytosol] | several | - | SLC7A5 | 14770309, 14770310
L-Threonine/L-Asparagine Na-Dependent Exchange (Asn-L In) | Sodium [extracellular space] + L-Asparagine [extracellular space] + L-Threonine [cytosol] -> Sodium [cytosol] + L-Asparagine [cytosol] + L-Threonine [extracellular space] | several | - | SLC1A5 | 14530974
Amino Acid-Polyamine-Organocation (Apc) Tcdb:2.A.3.8.1 | L-Asparagine [cytosol] + L-Methionine [extracellular space] <-> L-Asparagine [extracellular space] + L-Methionine [cytosol] | several | - | SLC7A5 | 14770309, 14770310
Amino Acid-Polyamine-Organocation (Apc) Tcdb:2.A.3.8.1 | L-Asparagine [cytosol] + L-Tryptophan [extracellular space] <-> L-Asparagine [extracellular space] + L-Tryptophan [cytosol] | several | - | SLC7A5 | 14770309, 14770310
Amino Acid-Polyamine-Organocation (Apc) Tcdb:2.A.3.8.1 | L-Asparagine [cytosol] + L-Tyrosine [extracellular space] <-> L-Asparagine [extracellular space] + L-Tyrosine [cytosol] | several | - | SLC7A5 | 14770309, 14770310
Amino Acid-Polyamine-Organocation (Apc) Tcdb:2.A.3.8.1 | L-Asparagine [cytosol] + L-Cysteine [extracellular space] <-> L-Asparagine [extracellular space] + L-Cysteine [cytosol] | several | - | SLC7A5 | 14770309, 14770310
Amino Acid-Polyamine-Organocation (Apc) Tcdb:2.A.3.8.1 | L-Asparagine [cytosol] + L-Leucine [extracellular space] <-> L-Asparagine [extracellular space] + L-Leucine [cytosol] | several | - | SLC7A5 | 14770309, 14770310
Amino Acid-Polyamine-Organocation (Apc) Tcdb:2.A.3.8.1 | L-Asparagine [extracellular space] + L-Valine [cytosol] <-> L-Asparagine [cytosol] + L-Valine [extracellular space] | several | - | SLC7A5 | 14770309, 14770310
Amino Acid-Polyamine-Organocation (Apc) Tcdb:2.A.3.8.1 | L-Asparagine [extracellular space] + L-Threonine [cytosol] <-> L-Asparagine [cytosol] + L-Threonine [extracellular space] | several | - | SLC7A5 | 14770309, 14770310
Amino Acid-Polyamine-Organocation (Apc) Tcdb:2.A.3.8.1 | L-Asparagine [extracellular space] + L-Homoserine [cytosol] <-> L-Asparagine [cytosol] + L-Homoserine [extracellular space] | several | - | SLC7A5 | 14770309, 14770310
Y+Lat2 Utilized Transport | Sodium [extracellular space] + L-Asparagine [cytosol] + L-Tryptophan [extracellular space] -> Sodium [cytosol] + L-Asparagine [extracellular space] + L-Tryptophan [cytosol] | several | - | SLC7A6 | 14770309, 14770310
Y+Lat2 Utilized Transport | Sodium [extracellular space] + L-Asparagine [extracellular space] + Glycine [cytosol] -> Sodium [cytosol] + L-Asparagine [cytosol] + Glycine [extracellular space] | several | - | SLC7A6 | 14770309, 14770310
Y+Lat2 Utilized Transport | Sodium [extracellular space] + L-Asparagine [cytosol] + L-Phenylalanine [extracellular space] -> Sodium [cytosol] + L-Asparagine [extracellular space] + L-Phenylalanine [cytosol] | several | - | SLC7A6 | 14770309, 14770310
Y+Lat2 Utilized Transport | Sodium [extracellular space] + L-Asparagine [extracellular space] + L-Phenylalanine [cytosol] -> Sodium [cytosol] + L-Asparagine [cytosol] + L-Phenylalanine [extracellular space] | several | - | SLC7A6 | 14770309, 14770310
Y+Lat2 Utilized Transport | Sodium [extracellular space] + L-Asparagine [cytosol] + L-Leucine [extracellular space] -> Sodium [cytosol] + L-Asparagine [extracellular space] + L-Leucine [cytosol] | several | - | SLC7A6 | 14770309, 14770310
Y+Lat2 Utilized Transport | Sodium [extracellular space] + L-Asparagine [extracellular space] + L-Tyrosine [cytosol] -> Sodium [cytosol] + L-Asparagine [cytosol] + L-Tyrosine [extracellular space] | several | - | SLC7A6 | 14770309, 14770310
Y+Lat2 Utilized Transport | Sodium [extracellular space] + L-Asparagine [cytosol] + L-Proline [extracellular space] -> Sodium [cytosol] + L-Asparagine [extracellular space] + L-Proline [cytosol] | several | - | SLC7A6 | 14770309, 14770310
Y+Lat2 Utilized Transport | Sodium [extracellular space] + L-Asparagine [extracellular space] + L-Leucine [cytosol] -> Sodium [cytosol] + L-Asparagine [cytosol] + L-Leucine [extracellular space] | several | - | SLC7A6 | 14770309, 14770310
Y+Lat2 Utilized Transport | Sodium [extracellular space] + L-Asparagine [cytosol] + L-Valine [extracellular space] -> Sodium [cytosol] + L-Asparagine [extracellular space] + L-Valine [cytosol] | several | - | SLC7A6 | 14770309, 14770310
Y+Lat2 Utilized Transport | Sodium [extracellular space] + L-Asparagine [extracellular space] + L-Proline [cytosol] -> Sodium [cytosol] + L-Asparagine [cytosol] + L-Proline [extracellular space] | several | - | SLC7A6 | 14770309, 14770310
Y+Lat2 Utilized Transport | Sodium [extracellular space] + L-Asparagine [cytosol] + L-Homoserine [extracellular space] -> Sodium [cytosol] + L-Asparagine [extracellular space] + L-Homoserine [cytosol] | several | - | SLC7A6 | 14770309, 14770310
Y+Lat2 Utilized Transport | Sodium [extracellular space] + L-Asparagine [extracellular space] + L-Valine [cytosol] -> Sodium [cytosol] + L-Asparagine [cytosol] + L-Valine [extracellular space] | several | - | SLC7A6 | 14770309, 14770310
Y+Lat2 Utilized Transport | Sodium [extracellular space] + L-Asparagine [cytosol] + L-Isoleucine [extracellular space] -> Sodium [cytosol] + L-Asparagine [extracellular space] + L-Isoleucine [cytosol] | several | - | SLC7A6 | 14770309, 14770310
Y+Lat2 Utilized Transport | Sodium [extracellular space] + L-Asparagine [extracellular space] + L-Homoserine [cytosol] -> Sodium [cytosol] + L-Asparagine [cytosol] + L-Homoserine [extracellular space] | several | - | SLC7A6 | 14770309, 14770310
Amino Acid-Polyamine-Organocation (Apc) Tcdb:2.A.3.8.15 | L-Asparagine [cytosol] + L-Lysine [extracellular space] -> L-Asparagine [extracellular space] + L-Lysine [cytosol] | several | - | SLC7A9 | 14770309, 14770310
Y+Lat2 Utilized Transport | Sodium [extracellular space] + L-Asparagine [extracellular space] + L-Isoleucine [cytosol] -> Sodium [cytosol] + L-Asparagine [cytosol] + L-Isoleucine [extracellular space] | several | - | SLC7A6 | 14770309, 14770310
Major Facilitator (Mfs) Tcdb:2.A.1.44.1 | L-Asparagine [extracellular space] <-> L-Asparagine [cytosol] | several | - | SLC43A1 | 10049700, 10574970, 11389679, 11557028, 11564694, 12824232, 12930836, 14574404, 16288981, 911815
Amino Acid-Polyamine-Organocation (Apc) Tcdb:2.A.3.8.1 | L-Glutamine [extracellular space] + L-Isoleucine [cytosol] <-> L-Glutamine [cytosol] + L-Isoleucine [extracellular space] | several | - | SLC7A5 | 14770309, 14770310
L-Cysteine/L-Glutamine Na-Dependent Exchange (Cys-L In) | Sodium [extracellular space] + L-Cysteine [extracellular space] + L-Glutamine [cytosol] -> Sodium [cytosol] + L-Cysteine [cytosol] + L-Glutamine [extracellular space] | several | - | SLC1A5 | 14530974
L-Cysteine/L-Glutamine Na-Dependent Exchange (Gln-L In) | Sodium [extracellular space] + L-Cysteine [cytosol] + L-Glutamine [extracellular space] -> Sodium [cytosol] + L-Cysteine [extracellular space] + L-Glutamine [cytosol] | several | - | SLC1A5 | 14530974
Transport of L-Cysteine   via Sodium Symport, Reversible | Sodium [extracellular space] + L-Cysteine [extracellular space] -> Sodium [cytosol] + L-Cysteine [cytosol] | several | - | SLC6A14 or SLC38A2 or (SLC6A19 and CLTRN) or (SLC6A19 and ACE2) | 11133652, 12719981
Amino Acid-Polyamine-Organocation (Apc) Tcdb:2.A.3.8.1 | L-Cysteine [cytosol] + L-Serine [extracellular space] <-> L-Cysteine [extracellular space] + L-Serine [cytosol] | several | - | SLC7A5 | 14770309, 14770310
Amino Acid-Polyamine-Organocation (Apc) Tcdb:2.A.3.8.1 | L-Cysteine [cytosol] + L-Tryptophan [extracellular space] <-> L-Cysteine [extracellular space] + L-Tryptophan [cytosol] | several | - | SLC7A5 | 14770309, 14770310
Amino Acid-Polyamine-Organocation (Apc) Tcdb:2.A.3.8.1 | L-Cysteine [cytosol] + L-Phenylalanine [extracellular space] <-> L-Cysteine [extracellular space] + L-Phenylalanine [cytosol] | several | - | SLC7A5 | 14770309, 14770310
Amino Acid-Polyamine-Organocation (Apc) Tcdb:2.A.3.8.1 | L-Cysteine [cytosol] + L-Tyrosine [extracellular space] <-> L-Cysteine [extracellular space] + L-Tyrosine [cytosol] | several | - | SLC7A5 | 14770309, 14770310
Amino Acid-Polyamine-Organocation (Apc) Tcdb:2.A.3.8.1 | L-Cysteine [extracellular space] + L-Proline [cytosol] <-> L-Cysteine [cytosol] + L-Proline [extracellular space] | several | - | SLC7A5 | 14770309, 14770310
Amino Acid-Polyamine-Organocation (Apc) Tcdb:2.A.3.8.1 | L-Cysteine [extracellular space] + L-Valine [cytosol] <-> L-Cysteine [cytosol] + L-Valine [extracellular space] | several | - | SLC7A5 | 14770309, 14770310
Amino Acid-Polyamine-Organocation (Apc) Tcdb:2.A.3.8.1 | L-Cysteine [extracellular space] + L-Threonine [cytosol] <-> L-Cysteine [cytosol] + L-Threonine [extracellular space] | several | - | SLC7A5 | 14770309, 14770310
Y+Lat2 Utilized Transport | Sodium [extracellular space] + L-Cysteine [cytosol] + L-Methionine [extracellular space] -> Sodium [cytosol] + L-Cysteine [extracellular space] + L-Methionine [cytosol] | several | - | SLC7A6 | 14770309, 14770310
Y+Lat2 Utilized Transport | Sodium [extracellular space] + L-Cysteine [extracellular space] + Glycine [cytosol] -> Sodium [cytosol] + L-Cysteine [cytosol] + Glycine [extracellular space] | several | - | SLC7A6 | 14770309, 14770310
Y+Lat2 Utilized Transport | Sodium [extracellular space] + L-Cysteine [cytosol] + L-Tryptophan [extracellular space] -> Sodium [cytosol] + L-Cysteine [extracellular space] + L-Tryptophan [cytosol] | several | - | SLC7A6 | 14770309, 14770310
Y+Lat2 Utilized Transport | Sodium [extracellular space] + L-Cysteine [extracellular space] + L-Tryptophan [cytosol] -> Sodium [cytosol] + L-Cysteine [cytosol] + L-Tryptophan [extracellular space] | several | - | SLC7A6 | 14770309, 14770310
Y+Lat2 Utilized Transport | Sodium [extracellular space] + L-Cysteine [cytosol] + L-Phenylalanine [extracellular space] -> Sodium [cytosol] + L-Cysteine [extracellular space] + L-Phenylalanine [cytosol] | several | - | SLC7A6 | 14770309, 14770310
Y+Lat2 Utilized Transport | Sodium [extracellular space] + L-Cysteine [extracellular space] + L-Phenylalanine [cytosol] -> Sodium [cytosol] + L-Cysteine [cytosol] + L-Phenylalanine [extracellular space] | several | - | SLC7A6 | 14770309, 14770310
Y+Lat2 Utilized Transport | Sodium [extracellular space] + L-Cysteine [cytosol] + L-Tyrosine [extracellular space] -> Sodium [cytosol] + L-Cysteine [extracellular space] + L-Tyrosine [cytosol] | several | - | SLC7A6 | 14770309, 14770310
Y+Lat2 Utilized Transport | Sodium [extracellular space] + L-Cysteine [extracellular space] + L-Tyrosine [cytosol] -> Sodium [cytosol] + L-Cysteine [cytosol] + L-Tyrosine [extracellular space] | several | - | SLC7A6 | 14770309, 14770310
Y+Lat2 Utilized Transport | Sodium [extracellular space] + L-Cysteine [cytosol] + L-Proline [extracellular space] -> Sodium [cytosol] + L-Cysteine [extracellular space] + L-Proline [cytosol] | several | - | SLC7A6 | 14770309, 14770310
Y+Lat2 Utilized Transport | Sodium [extracellular space] + L-Cysteine [extracellular space] + L-Leucine [cytosol] -> Sodium [cytosol] + L-Cysteine [cytosol] + L-Leucine [extracellular space] | several | - | SLC7A6 | 14770309, 14770310
Y+Lat2 Utilized Transport | Sodium [extracellular space] + L-Cysteine [cytosol] + L-Valine [extracellular space] -> Sodium [cytosol] + L-Cysteine [extracellular space] + L-Valine [cytosol] | several | - | SLC7A6 | 14770309, 14770310
Y+Lat2 Utilized Transport | Sodium [extracellular space] + L-Cysteine [extracellular space] + L-Valine [cytosol] -> Sodium [cytosol] + L-Cysteine [cytosol] + L-Valine [extracellular space] | several | - | SLC7A6 | 14770309, 14770310
Y+Lat2 Utilized Transport | Sodium [extracellular space] + L-Cysteine [cytosol] + L-Homoserine [extracellular space] -> Sodium [cytosol] + L-Cysteine [extracellular space] + L-Homoserine [cytosol] | several | - | SLC7A6 | 14770309, 14770310
Y+Lat2 Utilized Transport | Sodium [extracellular space] + L-Cysteine [extracellular space] + L-Homoserine [cytosol] -> Sodium [cytosol] + L-Cysteine [cytosol] + L-Homoserine [extracellular space] | several | - | SLC7A6 | 14770309, 14770310
Y+Lat2 Utilized Transport | Sodium [extracellular space] + L-Cysteine [cytosol] + L-Isoleucine [extracellular space] -> Sodium [cytosol] + L-Cysteine [extracellular space] + L-Isoleucine [cytosol] | several | - | SLC7A6 | 14770309, 14770310
Y+Lat2 Utilized Transport | Sodium [extracellular space] + L-Cysteine [extracellular space] + L-Lysine [cytosol] -> Sodium [cytosol] + L-Cysteine [cytosol] + L-Lysine [extracellular space] | several | - | SLC7A6 | 14770309, 14770310
Amino Acid-Polyamine-Organocation (Apc) Tcdb:2.A.3.8.15 | L-Cysteine [cytosol] + L-Lysine [extracellular space] -> L-Cysteine [extracellular space] + L-Lysine [cytosol] | several | - | SLC7A9 | 14770309, 14770310
Y+Lat2 Utilized Transport | Sodium [extracellular space] + Ornithine [cytosol] + L-Cysteine [extracellular space] -> Sodium [cytosol] + L-Cysteine [cytosol] + Ornithine [extracellular space] | several | - | SLC7A6 | 14770309, 14770310
Amino Acid-Polyamine-Organocation (Apc) Tcdb:2.A.3.8.15 | L-Citrulline [cytosol] + Ornithine [extracellular space] <-> Ornithine [cytosol] + L-Citrulline [extracellular space] | several | - | SLC7A9 | 14770309, 14770310
Y+Lat2 Utilized Transport | Sodium [extracellular space] + Ornithine [cytosol] + Glycine [extracellular space] -> Sodium [cytosol] + Glycine [cytosol] + Ornithine [extracellular space] | several | - | SLC7A6 | 14770309, 14770310
Amino Acid-Polyamine-Organocation (Apc) Tcdb:2.A.3.8.1 | Glycine [extracellular space] + L-Methionine [cytosol] <-> Glycine [cytosol] + L-Methionine [extracellular space] | several | - | SLC7A5 | 14770309, 14770310
Amino Acid-Polyamine-Organocation (Apc) Tcdb:2.A.3.8.1 | Glycine [extracellular space] + L-Tryptophan [cytosol] <-> Glycine [cytosol] + L-Tryptophan [extracellular space] | several | - | SLC7A5 | 14770309, 14770310
Amino Acid-Polyamine-Organocation (Apc) Tcdb:2.A.3.8.1 | Glycine [extracellular space] + L-Tyrosine [cytosol] <-> Glycine [cytosol] + L-Tyrosine [extracellular space] | several | - | SLC7A5 | 14770309, 14770310
Amino Acid-Polyamine-Organocation (Apc) Tcdb:2.A.3.8.1 | Glycine [extracellular space] + L-Leucine [cytosol] <-> Glycine [cytosol] + L-Leucine [extracellular space] | several | - | SLC7A5 | 14770309, 14770310
Amino Acid-Polyamine-Organocation (Apc) Tcdb:2.A.3.8.1 | Glycine [extracellular space] + L-Valine [cytosol] <-> Glycine [cytosol] + L-Valine [extracellular space] | several | - | SLC7A5 | 14770309, 14770310
Y+Lat2 Utilized Transport | Sodium [extracellular space] + L-Glutamine [extracellular space] + Glycine [cytosol] -> Sodium [cytosol] + L-Glutamine [cytosol] + Glycine [extracellular space] | several | - | SLC7A6 | 14770309, 14770310
Glutamine Transport (Na, H Coupled) | H+ [cytosol] + 2 Sodium [extracellular space] + L-Glutamine [extracellular space] <-> H+ [extracellular space] + 2 Sodium [cytosol] + L-Glutamine [cytosol] | several | - | SLC38A5 or SLC38A3 | 10823827, 12845534
Amino Acid-Polyamine-Organocation (Apc) Tcdb:2.A.3.8.1 | L-Glutamine [extracellular space] + L-Methionine [cytosol] <-> L-Glutamine [cytosol] + L-Methionine [extracellular space] | several | - | SLC7A5 | 14770309, 14770310
Amino Acid-Polyamine-Organocation (Apc) Tcdb:2.A.3.8.1 | L-Glutamine [extracellular space] + L-Tryptophan [cytosol] <-> L-Glutamine [cytosol] + L-Tryptophan [extracellular space] | several | - | SLC7A5 | 14770309, 14770310
Amino Acid-Polyamine-Organocation (Apc) Tcdb:2.A.3.8.1 | L-Glutamine [extracellular space] + L-Phenylalanine [cytosol] <-> L-Glutamine [cytosol] + L-Phenylalanine [extracellular space] | several | - | SLC7A5 | 14770309, 14770310
Amino Acid-Polyamine-Organocation (Apc) Tcdb:2.A.3.8.1 | L-Glutamine [extracellular space] + L-Tyrosine [cytosol] <-> L-Glutamine [cytosol] + L-Tyrosine [extracellular space] | several | - | SLC7A5 | 14770309, 14770310
Amino Acid-Polyamine-Organocation (Apc) Tcdb:2.A.3.8.1 | L-Glutamine [extracellular space] + L-Leucine [cytosol] <-> L-Glutamine [cytosol] + L-Leucine [extracellular space] | several | - | SLC7A5 | 14770309, 14770310
Amino Acid-Polyamine-Organocation (Apc) Tcdb:2.A.3.8.1 | L-Glutamine [extracellular space] + L-Proline [cytosol] <-> L-Glutamine [cytosol] + L-Proline [extracellular space] | several | - | SLC7A5 | 14770309, 14770310
Amino Acid-Polyamine-Organocation (Apc) Tcdb:2.A.3.8.1 | L-Glutamine [extracellular space] + L-Valine [cytosol] <-> L-Glutamine [cytosol] + L-Valine [extracellular space] | several | - | SLC7A5 | 14770309, 14770310
Amino Acid-Polyamine-Organocation (Apc) Tcdb:2.A.3.8.1 | L-Glutamine [extracellular space] + L-Homoserine [cytosol] <-> L-Glutamine [cytosol] + L-Homoserine [extracellular space] | several | - | SLC7A5 | 14770309, 14770310
Y+Lat2 Utilized Transport | Sodium [extracellular space] + L-Glutamine [cytosol] + L-Tryptophan [extracellular space] -> Sodium [cytosol] + L-Glutamine [extracellular space] + L-Tryptophan [cytosol] | several | - | SLC7A6 | 14770309, 14770310
L-Threonine/L-Glutamine Na-Dependent Exchange (Gln-L In) | Sodium [extracellular space] + L-Glutamine [extracellular space] + L-Threonine [cytosol] -> Sodium [cytosol] + L-Glutamine [cytosol] + L-Threonine [extracellular space] | several | - | SLC1A5 | 14530974
Y+Lat2 Utilized Transport | Sodium [extracellular space] + L-Glutamine [cytosol] + L-Phenylalanine [extracellular space] -> Sodium [cytosol] + L-Glutamine [extracellular space] + L-Phenylalanine [cytosol] | several | - | SLC7A6 | 14770309, 14770310
Y+Lat2 Utilized Transport | Sodium [extracellular space] + L-Glutamine [extracellular space] + L-Lysine [cytosol] -> Sodium [cytosol] + L-Glutamine [cytosol] + L-Lysine [extracellular space] | several | - | SLC7A6 | 14770309, 14770310
Y+Lat2 Utilized Transport | Sodium [extracellular space] + L-Glutamine [cytosol] + L-Tyrosine [extracellular space] -> Sodium [cytosol] + L-Glutamine [extracellular space] + L-Tyrosine [cytosol] | several | - | SLC7A6 | 14770309, 14770310
Y+Lat2 Utilized Transport | Sodium [extracellular space] + L-Glutamine [extracellular space] + L-Histidine [cytosol] -> Sodium [cytosol] + L-Glutamine [cytosol] + L-Histidine [extracellular space] | several | - | SLC7A6 | 14770309, 14770310
Y+Lat2 Utilized Transport | Sodium [extracellular space] + L-Glutamine [cytosol] + L-Leucine [extracellular space] -> Sodium [cytosol] + L-Glutamine [extracellular space] + L-Leucine [cytosol] | several | - | SLC7A6 | 14770309, 14770310
Y+Lat2 Utilized Transport | Sodium [extracellular space] + L-Glutamine [extracellular space] + L-Citrulline [cytosol] -> Sodium [cytosol] + L-Glutamine [cytosol] + L-Citrulline [extracellular space] | several | - | SLC7A6 | 14770309, 14770310
Y+Lat2 Utilized Transport | Sodium [extracellular space] + L-Glutamine [cytosol] + L-Proline [extracellular space] -> Sodium [cytosol] + L-Glutamine [extracellular space] + L-Proline [cytosol] | several | - | SLC7A6 | 14770309, 14770310
Major Facilitator (Mfs) Tcdb:2.A.1.44.1 | L-Glutamine [extracellular space] <-> L-Glutamine [cytosol] | several | - | SLC43A1 | 10049700, 10574970, 11389679, 11557028, 11564694, 12824232, 12930836, 14574404, 16288981, 911815
Y+Lat2 Utilized Transport | Sodium [extracellular space] + L-Glutamine [cytosol] + L-Valine [extracellular space] -> Sodium [cytosol] + L-Glutamine [extracellular space] + L-Valine [cytosol] | several | - | SLC7A6 | 14770309, 14770310
Transport of L-Glutamine  via Sodium Symport, Reversible | Sodium [extracellular space] + L-Glutamine [extracellular space] -> Sodium [cytosol] + L-Glutamine [cytosol] | several | - | SLC38A1 or SLC6A14 or SLC38A2 or SLC38A4 or (SLC6A19 and CLTRN) or (SLC6A19 and ACE2) | 10747860, 10891391, 10930503, 11325958, 11342143, 11414754
Y+Lat2 Utilized Transport | Sodium [extracellular space] + L-Glutamine [cytosol] + L-Homoserine [extracellular space] -> Sodium [cytosol] + L-Glutamine [extracellular space] + L-Homoserine [cytosol] | several | - | SLC7A6 | 14770309, 14770310
Amino Acid-Polyamine-Organocation (Apc) Tcdb:2.A.3.8.1 | L-Serine [extracellular space] + L-Homoserine [cytosol] <-> L-Serine [cytosol] + L-Homoserine [extracellular space] | several | - | SLC7A5 | 14770309, 14770310
Amino Acid-Polyamine-Organocation (Apc) Tcdb:2.A.3.8.1 | L-Homoserine [cytosol] + L-Methionine [extracellular space] <-> L-Methionine [cytosol] + L-Homoserine [extracellular space] | several | - | SLC7A5 | 14770309, 14770310
Amino Acid-Polyamine-Organocation (Apc) Tcdb:2.A.3.8.1 | L-Homoserine [cytosol] + L-Tryptophan [extracellular space] <-> L-Homoserine [extracellular space] + L-Tryptophan [cytosol] | several | - | SLC7A5 | 14770309, 14770310
Amino Acid-Polyamine-Organocation (Apc) Tcdb:2.A.3.8.1 | L-Homoserine [cytosol] + L-Phenylalanine [extracellular space] <-> L-Homoserine [extracellular space] + L-Phenylalanine [cytosol] | several | - | SLC7A5 | 14770309, 14770310
Amino Acid-Polyamine-Organocation (Apc) Tcdb:2.A.3.8.1 | L-Homoserine [cytosol] + L-Leucine [extracellular space] <-> L-Homoserine [extracellular space] + L-Leucine [cytosol] | several | - | SLC7A5 | 14770309, 14770310
Amino Acid-Polyamine-Organocation (Apc) Tcdb:2.A.3.8.1 | L-Homoserine [cytosol] + L-Proline [extracellular space] <-> L-Homoserine [extracellular space] + L-Proline [cytosol] | several | - | SLC7A5 | 14770309, 14770310
Y+Lat2 Utilized Transport | Sodium [extracellular space] + Glycine [cytosol] + L-Homoserine [extracellular space] -> Sodium [cytosol] + Glycine [extracellular space] + L-Homoserine [cytosol] | several | - | SLC7A6 | 14770309, 14770310
Y+Lat2 Utilized Transport | Sodium [extracellular space] + Glycine [extracellular space] + L-Methionine [cytosol] -> Sodium [cytosol] + Glycine [cytosol] + L-Methionine [extracellular space] | several | - | SLC7A6 | 14770309, 14770310
Y+Lat2 Utilized Transport | Sodium [extracellular space] + Glycine [cytosol] + L-Tryptophan [extracellular space] -> Sodium [cytosol] + Glycine [extracellular space] + L-Tryptophan [cytosol] | several | - | SLC7A6 | 14770309, 14770310
Y+Lat2 Utilized Transport | Sodium [extracellular space] + Glycine [extracellular space] + L-Tyrosine [cytosol] -> Sodium [cytosol] + Glycine [cytosol] + L-Tyrosine [extracellular space] | several | - | SLC7A6 | 14770309, 14770310
Y+Lat2 Utilized Transport | Sodium [extracellular space] + Glycine [cytosol] + L-Phenylalanine [extracellular space] -> Sodium [cytosol] + Glycine [extracellular space] + L-Phenylalanine [cytosol] | several | - | SLC7A6 | 14770309, 14770310
Y+Lat2 Utilized Transport | Sodium [extracellular space] + Glycine [extracellular space] + L-Proline [cytosol] -> Sodium [cytosol] + Glycine [cytosol] + L-Proline [extracellular space] | several | - | SLC7A6 | 14770309, 14770310
Y+Lat2 Utilized Transport | Sodium [extracellular space] + Glycine [cytosol] + L-Tyrosine [extracellular space] -> Sodium [cytosol] + Glycine [extracellular space] + L-Tyrosine [cytosol] | several | - | SLC7A6 | 14770309, 14770310
Y+Lat2 Utilized Transport | Sodium [extracellular space] + Glycine [extracellular space] + L-Valine [cytosol] -> Sodium [cytosol] + Glycine [cytosol] + L-Valine [extracellular space] | several | - | SLC7A6 | 14770309, 14770310
Y+Lat2 Utilized Transport | Sodium [extracellular space] + Glycine [cytosol] + L-Proline [extracellular space] -> Sodium [cytosol] + Glycine [extracellular space] + L-Proline [cytosol] | several | - | SLC7A6 | 14770309, 14770310
Y+Lat2 Utilized Transport | Sodium [extracellular space] + Glycine [extracellular space] + L-Lysine [cytosol] -> Sodium [cytosol] + Glycine [cytosol] + L-Lysine [extracellular space] | several | - | SLC7A6 | 14770309, 14770310
Y+Lat2 Utilized Transport | Sodium [extracellular space] + Glycine [cytosol] + L-Threonine [extracellular space] -> Sodium [cytosol] + Glycine [extracellular space] + L-Threonine [cytosol] | several | - | SLC7A6 | 14770309, 14770310
Y+Lat2 Utilized Transport | Sodium [extracellular space] + Glycine [extracellular space] + L-Histidine [cytosol] -> Sodium [cytosol] + Glycine [cytosol] + L-Histidine [extracellular space] | several | - | SLC7A6 | 14770309, 14770310
Y+Lat2 Utilized Transport | Sodium [extracellular space] + Glycine [cytosol] + L-Isoleucine [extracellular space] -> Sodium [cytosol] + Glycine [extracellular space] + L-Isoleucine [cytosol] | several | - | SLC7A6 | 14770309, 14770310
Y+Lat2 Utilized Transport | Sodium [extracellular space] + Glycine [extracellular space] + L-Citrulline [cytosol] -> Sodium [cytosol] + Glycine [cytosol] + L-Citrulline [extracellular space] | several | - | SLC7A6 | 14770309, 14770310
Amino Acid-Polyamine-Organocation (Apc) Tcdb:2.A.3.8.15 | Glycine [cytosol] + L-Lysine [extracellular space] -> Glycine [extracellular space] + L-Lysine [cytosol] | several | - | SLC7A9 | 14770309, 14770310
Glycine Reversible Transport via Proton Symport | H+ [extracellular space] + Glycine [extracellular space] <-> H+ [cytosol] + Glycine [cytosol] | several | - | SLC36A2 or SLC36A1 | 11390972, 11959859
Hydrolysis of Glycylleucine | H2O + Glycylleucine <-> Glycine + L-Leucine | cytosol | 3.4.11.2 | DPEP1 or CNDP2 | 4074331, 964683
Transport of L-Leucine  via Diffusion | L-Leucine [extracellular space] <-> L-Leucine [cytosol] | several | - | SLC43A1 or SLC43A2 | 12930836, 14624363, 15659399
Amino Acid-Polyamine-Organocation (Apc) Tcdb:2.A.3.8.1 | L-Serine [extracellular space] + L-Leucine [cytosol] <-> L-Serine [cytosol] + L-Leucine [extracellular space] | several | - | SLC7A5 | 14770309, 14770310
Transport of L-Leucine via Sodium Symport | Sodium [extracellular space] + L-Leucine [extracellular space] -> Sodium [cytosol] + L-Leucine [cytosol] | several | - | SLC38A1 or SLC7A3 or SLC3A2 or SLC7A2 or SLC7A1 or SLC6A14 or SLC38A4 or (SLC6A19 and CLTRN) or (SLC6A19 and ACE2) | 10391915, 10891391, 11325958, 11342143, 11414754, 11591158, 11891586, 12049641, 1348489, 1376926, 14770310, 7534987, 8954799
Amino Acid-Polyamine-Organocation (Apc) Tcdb:2.A.3.8.1 | L-Leucine [cytosol] + L-Tryptophan [extracellular space] <-> L-Leucine [extracellular space] + L-Tryptophan [cytosol] | several | - | SLC7A5 | 14770309, 14770310
Amino Acid-Polyamine-Organocation (Apc) Tcdb:2.A.3.8.1 | L-Leucine [cytosol] + L-Phenylalanine [extracellular space] <-> L-Leucine [extracellular space] + L-Phenylalanine [cytosol] | several | - | SLC7A5 | 14770309, 14770310
Amino Acid-Polyamine-Organocation (Apc) Tcdb:2.A.3.8.1 | L-Leucine [extracellular space] + L-Valine [cytosol] <-> L-Leucine [cytosol] + L-Valine [extracellular space] | several | - | SLC7A5 | 14770309, 14770310
Amino Acid-Polyamine-Organocation (Apc) Tcdb:2.A.3.8.1 | L-Threonine [cytosol] + L-Leucine [extracellular space] <-> L-Threonine [extracellular space] + L-Leucine [cytosol] | several | - | SLC7A5 | 14770309, 14770310
Y+Lat2 Utilized Transport | Sodium [extracellular space] + L-Leucine [cytosol] + L-Tryptophan [extracellular space] -> Sodium [cytosol] + L-Leucine [extracellular space] + L-Tryptophan [cytosol] | several | - | SLC7A6 | 14770309, 14770310
Y+Lat2 Utilized Transport | Sodium [extracellular space] + L-Serine [cytosol] + L-Leucine [extracellular space] -> Sodium [cytosol] + L-Serine [extracellular space] + L-Leucine [cytosol] | several | - | SLC7A6 | 14770309, 14770310
Y+Lat2 Utilized Transport | Sodium [extracellular space] + L-Leucine [cytosol] + L-Phenylalanine [extracellular space] -> Sodium [cytosol] + L-Leucine [extracellular space] + L-Phenylalanine [cytosol] | several | - | SLC7A6 | 14770309, 14770310
Y+Lat2 Utilized Transport | Sodium [extracellular space] + L-Leucine [extracellular space] + L-Tryptophan [cytosol] -> Sodium [cytosol] + L-Leucine [cytosol] + L-Tryptophan [extracellular space] | several | - | SLC7A6 | 14770309, 14770310
Y+Lat2 Utilized Transport | Sodium [extracellular space] + L-Leucine [cytosol] + L-Valine [extracellular space] -> Sodium [cytosol] + L-Leucine [extracellular space] + L-Valine [cytosol] | several | - | SLC7A6 | 14770309, 14770310
Y+Lat2 Utilized Transport | Sodium [extracellular space] + L-Leucine [extracellular space] + L-Valine [cytosol] -> Sodium [cytosol] + L-Leucine [cytosol] + L-Valine [extracellular space] | several | - | SLC7A6 | 14770309, 14770310
Y+Lat2 Utilized Transport | Sodium [extracellular space] + L-Threonine [extracellular space] + L-Leucine [cytosol] -> Sodium [cytosol] + L-Threonine [cytosol] + L-Leucine [extracellular space] | several | - | SLC7A6 | 14770309, 14770310
Y+Lat2 Utilized Transport | Sodium [extracellular space] + L-Threonine [cytosol] + L-Leucine [extracellular space] -> Sodium [cytosol] + L-Threonine [extracellular space] + L-Leucine [cytosol] | several | - | SLC7A6 | 14770309, 14770310
Y+Lat2 Utilized Transport | Sodium [extracellular space] + L-Homoserine [extracellular space] + L-Leucine [cytosol] -> Sodium [cytosol] + L-Homoserine [cytosol] + L-Leucine [extracellular space] | several | - | SLC7A6 | 14770309, 14770310
Y+Lat2 Utilized Transport | Sodium [extracellular space] + L-Serine [extracellular space] + L-Homoserine [cytosol] -> Sodium [cytosol] + L-Serine [cytosol] + L-Homoserine [extracellular space] | several | - | SLC7A6 | 14770309, 14770310
Y+Lat2 Utilized Transport | Sodium [extracellular space] + L-Serine [cytosol] + L-Homoserine [extracellular space] -> Sodium [cytosol] + L-Serine [extracellular space] + L-Homoserine [cytosol] | several | - | SLC7A6 | 14770309, 14770310
Y+Lat2 Utilized Transport | Sodium [extracellular space] + L-Homoserine [cytosol] + L-Methionine [extracellular space] -> Sodium [cytosol] + L-Methionine [cytosol] + L-Homoserine [extracellular space] | several | - | SLC7A6 | 14770309, 14770310
Y+Lat2 Utilized Transport | Sodium [extracellular space] + L-Homoserine [extracellular space] + L-Tryptophan [cytosol] -> Sodium [cytosol] + L-Homoserine [cytosol] + L-Tryptophan [extracellular space] | several | - | SLC7A6 | 14770309, 14770310
Y+Lat2 Utilized Transport | Sodium [extracellular space] + L-Homoserine [cytosol] + L-Tryptophan [extracellular space] -> Sodium [cytosol] + L-Homoserine [extracellular space] + L-Tryptophan [cytosol] | several | - | SLC7A6 | 14770309, 14770310
Y+Lat2 Utilized Transport | Sodium [extracellular space] + L-Homoserine [extracellular space] + L-Phenylalanine [cytosol] -> Sodium [cytosol] + L-Homoserine [cytosol] + L-Phenylalanine [extracellular space] | several | - | SLC7A6 | 14770309, 14770310
Y+Lat2 Utilized Transport | Sodium [extracellular space] + L-Homoserine [cytosol] + L-Phenylalanine [extracellular space] -> Sodium [cytosol] + L-Homoserine [extracellular space] + L-Phenylalanine [cytosol] | several | - | SLC7A6 | 14770309, 14770310
Y+Lat2 Utilized Transport | Sodium [extracellular space] + L-Homoserine [extracellular space] + L-Tyrosine [cytosol] -> Sodium [cytosol] + L-Homoserine [cytosol] + L-Tyrosine [extracellular space] | several | - | SLC7A6 | 14770309, 14770310
Y+Lat2 Utilized Transport | Sodium [extracellular space] + L-Homoserine [cytosol] + L-Tyrosine [extracellular space] -> Sodium [cytosol] + L-Homoserine [extracellular space] + L-Tyrosine [cytosol] | several | - | SLC7A6 | 14770309, 14770310
Y+Lat2 Utilized Transport | Sodium [extracellular space] + L-Homoserine [extracellular space] + L-Proline [cytosol] -> Sodium [cytosol] + L-Homoserine [cytosol] + L-Proline [extracellular space] | several | - | SLC7A6 | 14770309, 14770310
Y+Lat2 Utilized Transport | Sodium [extracellular space] + L-Homoserine [cytosol] + L-Leucine [extracellular space] -> Sodium [cytosol] + L-Homoserine [extracellular space] + L-Leucine [cytosol] | several | - | SLC7A6 | 14770309, 14770310
Y+Lat2 Utilized Transport | Sodium [extracellular space] + L-Threonine [cytosol] + L-Homoserine [extracellular space] -> Sodium [cytosol] + L-Threonine [extracellular space] + L-Homoserine [cytosol] | several | - | SLC7A6 | 14770309, 14770310
Y+Lat2 Utilized Transport | Sodium [extracellular space] + L-Homoserine [cytosol] + L-Valine [extracellular space] -> Sodium [cytosol] + L-Homoserine [extracellular space] + L-Valine [cytosol] | several | - | SLC7A6 | 14770309, 14770310
Y+Lat2 Utilized Transport | Sodium [extracellular space] + L-Lysine [cytosol] + L-Homoserine [extracellular space] -> Sodium [cytosol] + L-Lysine [extracellular space] + L-Homoserine [cytosol] | several | - | SLC7A6 | 14770309, 14770310
Y+Lat2 Utilized Transport | Sodium [extracellular space] + L-Homoserine [cytosol] + L-Isoleucine [extracellular space] -> Sodium [cytosol] + L-Homoserine [extracellular space] + L-Isoleucine [cytosol] | several | - | SLC7A6 | 14770309, 14770310
Y+Lat2 Utilized Transport | Sodium [extracellular space] + Ornithine [cytosol] + L-Homoserine [extracellular space] -> Sodium [cytosol] + L-Homoserine [cytosol] + Ornithine [extracellular space] | several | - | SLC7A6 | 14770309, 14770310
Amino Acid-Polyamine-Organocation (Apc) Tcdb:2.A.3.8.15 | L-Lysine [extracellular space] + L-Homoserine [cytosol] -> L-Lysine [cytosol] + L-Homoserine [extracellular space] | several | - | SLC7A9 | 14770309, 14770310
Y+Lat2 Utilized Transport | Sodium [extracellular space] + L-Homoserine [extracellular space] + L-Histidine [cytosol] -> Sodium [cytosol] + L-Histidine [extracellular space] + L-Homoserine [cytosol] | several | - | SLC7A6 | 14770309, 14770310
Y+Lat2 Utilized Transport | L-Lysine [extracellular space] + L-Histidine [cytosol] <-> L-Lysine [cytosol] + L-Histidine [extracellular space] | several | - | SLC7A6 | 14770309, 14770310
Y+Lat2 Utilized Transport | Sodium [extracellular space] + L-Lysine [cytosol] + L-Methionine [extracellular space] -> Sodium [cytosol] + L-Lysine [extracellular space] + L-Methionine [cytosol] | several | - | SLC7A6 | 14770309, 14770310
Amino Acid-Polyamine-Organocation (Apc) Tcdb:2.A.3.8.15 | L-Glutamine [cytosol] + L-Lysine [extracellular space] -> L-Glutamine [extracellular space] + L-Lysine [cytosol] | several | - | SLC7A9 | 14770309, 14770310
Y+Lat2 Utilized Transport | Sodium [extracellular space] + L-Lysine [cytosol] + L-Tryptophan [extracellular space] -> Sodium [cytosol] + L-Lysine [extracellular space] + L-Tryptophan [cytosol] | several | - | SLC7A6 | 14770309, 14770310
Amino Acid-Polyamine-Organocation (Apc) Tcdb:2.A.3.8.15 | L-Serine [cytosol] + L-Lysine [extracellular space] -> L-Serine [extracellular space] + L-Lysine [cytosol] | several | - | SLC7A9 | 14770309, 14770310
Y+Lat2 Utilized Transport | Sodium [extracellular space] + L-Lysine [cytosol] + L-Phenylalanine [extracellular space] -> Sodium [cytosol] + L-Lysine [extracellular space] + L-Phenylalanine [cytosol] | several | - | SLC7A6 | 14770309, 14770310
Amino Acid-Polyamine-Organocation (Apc) Tcdb:2.A.3.8.15 | L-Lysine [extracellular space] + L-Methionine [cytosol] -> L-Lysine [cytosol] + L-Methionine [extracellular space] | several | - | SLC7A9 | 14770309, 14770310
Y+Lat2 Utilized Transport | Sodium [extracellular space] + L-Lysine [cytosol] + L-Tyrosine [extracellular space] -> Sodium [cytosol] + L-Lysine [extracellular space] + L-Tyrosine [cytosol] | several | - | SLC7A6 | 14770309, 14770310
Amino Acid-Polyamine-Organocation (Apc) Tcdb:2.A.3.8.15 | L-Lysine [extracellular space] + L-Tryptophan [cytosol] -> L-Lysine [cytosol] + L-Tryptophan [extracellular space] | several | - | SLC7A9 | 14770309, 14770310
Y+Lat2 Utilized Transport | Sodium [extracellular space] + L-Lysine [cytosol] + L-Proline [extracellular space] -> Sodium [cytosol] + L-Lysine [extracellular space] + L-Proline [cytosol] | several | - | SLC7A6 | 14770309, 14770310
Amino Acid-Polyamine-Organocation (Apc) Tcdb:2.A.3.8.15 | L-Lysine [extracellular space] + L-Phenylalanine [cytosol] -> L-Lysine [cytosol] + L-Phenylalanine [extracellular space] | several | - | SLC7A9 | 14770309, 14770310
Y+Lat2 Utilized Transport | Sodium [extracellular space] + L-Lysine [cytosol] + L-Valine [extracellular space] -> Sodium [cytosol] + L-Lysine [extracellular space] + L-Valine [cytosol] | several | - | SLC7A6 | 14770309, 14770310
Amino Acid-Polyamine-Organocation (Apc) Tcdb:2.A.3.8.15 | L-Lysine [extracellular space] + L-Tyrosine [cytosol] -> L-Lysine [cytosol] + L-Tyrosine [extracellular space] | several | - | SLC7A9 | 14770309, 14770310

Subsystem: Transport, extracellular